AGORA2 Klebsiella pneumoniae PR04: Pyrimidine catabolism
Organism: Klebsiella pneumoniae PR04
18 reactions and 26 genes.
Reactions are grouped by the subsystem they have in other AGORA2 strains.

1. ATP:2-deoxy-5-hydroxymethylcytidine-5-diphosphate phosphotransferase (2DOHMC5DPT)
   2-Deoxy-5-hydroxymethylcytidine-5-diphosphate + ATP <=> 2-Deoxy-5-hydroxymethylcytidine-5-triphosphate + ADP  (cytoplasm)
   Genes: WP_038808478.1

2. Cytosine Deaminase (CSND), EC 3.5.4.1
   cytosine + H2O + H+ => Ammonium + uracil  (cytoplasm)
   Genes: WP_038808115.1 or G421_RS22015 or G421_RS16170 or WP_002920241.1
   Rhea 20608; KEGG R00974; MetaNetX MNXR96927

3. Pyrimidine-Nucleoside Phosphorylase (Uracil) (PYNP2r), EC 2.4.2.2, 2.4.2.3
   phosphate + Uridine <=> alpha-D-Ribose 1-phosphate + uracil  (cytoplasm)
   Genes: WP_002883419.1 or G421_RS20300
   Rhea 24391; KEGG R01876; MetaNetX MNXR103377

4. dCTP aminohydrolase (dUMP-forming) (DCTPAH)
   dCTP + 2 H2O => dUMP + Ammonium + Diphosphate  (cytoplasm)
   Genes: G421_RS07015 or WP_002912869.1
   MetaNetX MNXR93919

5. 5-Nucleotidase (dUMP) (NTD1), EC 3.1.3.5, 3.1.3.89
   dUMP + H2O => Deoxyuridine + phosphate  (cytoplasm)
   Genes: G421_RS17915 or WP_038808267.1 or G421_RS03670 or G421_RS22405
   Rhea 29358; KEGG R02102; MetaNetX MNXR102028

6. Dihydropyrimidinase (5, 6-Dihydrouracil) (DHPM1), EC 3.5.2.2
   5,6-dihydrouracil + H2O => N-carbamoyl-beta-alaninate + H+  (cytoplasm)
   Genes: G421_RS12620 or G421_RS07205 or G421_RS18060 or G421_RS18050
   Rhea 16124; KEGG R02269; MetaNetX MNXR97432

7. B-Ureidopropionase (UPPN), EC 3.5.1.6
   N-carbamoyl-beta-alaninate + H2O + 2 H+ => beta-alanine + CO2 + Ammonium  (cytoplasm)
   Genes: G421_RS02500
   KEGG R00905; MetaNetX MNXR96347

8. Dihydropyrimidinase (Dihydrothymine) (DHPM2), EC 3.5.2.2
   5,6-dihydrothymine + H2O => 3-Ureidoisobutyrate + H+  (cytoplasm)
   Genes: G421_RS07205 or G421_RS18060 or G421_RS12620 or G421_RS18050
   MetaNetX MNXR97433

9. Beta-Ureidopropionase (D-3-Amino-Isobutanoate Forming) (BUP2)
   3-Ureidoisobutyrate + H2O + 2 H+ => D-3-Amino-isobutanoate + CO2 + Ammonium  (cytoplasm)
   Genes: G421_RS02500
   MetaNetX MNXR96346

10. DUTP Diphosphatase (DUTPDP), EC 3.6.1.-, 3.6.1.23, 3.6.1.9
   dUTP + H2O => dUMP + H+ + Diphosphate  (cytoplasm)
   Genes: G421_RS09705 or WP_004145270.1 or WP_004144532.1 or G421_RS17245 or WP_004183502.1
   Rhea 10251; KEGG R02100; MetaNetX MNXR97822

11. 5-Methylcytosine aminohydrolase (MCSNAH1r), EC 3.5.4.1
   5-Methylcytosine + H2O + H+ => Ammonium + Thymine  (cytoplasm)
   Genes: WP_038808115.1 or G421_RS22015 or G421_RS16170 or WP_002920241.1
   MetaNetX MNXR83288

12. Thymidine Phosphorylase (TMDPP), EC 2.4.2.2, 2.4.2.4
   phosphate + Thymidine <=> 2-Deoxy-D-ribose 1-phosphate + Thymine  (cytoplasm)
   Genes: G421_RS04990 or WP_020802798.1
   KEGG R01570; MetaNetX MNXR104887

13. 5-Nucleotidase (UMP) (NTD2), EC 3.1.3.5
   H2O + UMP => phosphate + Uridine  (cytoplasm)
   Genes: G421_RS03670 or G421_RS17915 or WP_038808267.1
   Rhea 29362; KEGG R00963; MetaNetX MNXR102032

14. 5-Nucleotidase (dCMP) (NTD3), EC 3.1.3.5, 3.1.3.89
   dCMP + H2O => Deoxycytidine + phosphate  (cytoplasm)
   Genes: WP_038808267.1 or G421_RS17915 or G421_RS03670
   Rhea 29366; KEGG R01664; MetaNetX MNXR102033

15. Deoxycytidine Deaminase (DCYTD), EC 3.5.4.5
   Deoxycytidine + H2O + H+ => Deoxyuridine + Ammonium  (cytoplasm)
   Genes: WP_002912869.1 or G421_RS07015 or G421_RS08105
   Rhea 13436; KEGG R02485; MetaNetX MNXR97207

16. 5-Nucleotidase (CMP) (NTD4), EC 3.1.3.5, 3.1.3.91
   CMP + H2O => Cytidine + phosphate  (cytoplasm)
   Genes: G421_RS03670 or G421_RS17915 or WP_038808267.1
   Rhea 29370; KEGG R00511; MetaNetX MNXR102034

17. Cytidine Deaminase (CYTD), EC 3.5.4.5
   Cytidine + H2O + H+ => Ammonium + Uridine  (cytoplasm)
   Genes: G421_RS07015 or WP_002912869.1 or G421_RS08105
   Rhea 16072; KEGG R01878; MetaNetX MNXR97039

18. 5-Nucleotidase (dTMP) (NTD5), EC 3.1.3.35, 3.1.3.5, 3.1.3.89
   dTMP + H2O => phosphate + Thymidine  (cytoplasm)
   Genes: WP_038808267.1 or G421_RS17915 or G421_RS03670
   Rhea 11083; KEGG R01569; MetaNetX MNXR102035

Genes: WP_038808478.1, G421_RS02500, WP_038808115.1, G421_RS22015, G421_RS16170, WP_002920241.1, G421_RS07015, WP_002912869.1, G421_RS08105, G421_RS12620, G421_RS07205, G421_RS18060, G421_RS18050, G421_RS09705, WP_004145270.1, WP_004144532.1, G421_RS17245, WP_004183502.1, G421_RS17915, WP_038808267.1, G421_RS03670, G421_RS22405, WP_002883419.1, G421_RS20300, G421_RS04990, WP_020802798.1